A KEGG organism pathway
Organism: Qipengyuania soli (Prokaryotes > Bacteria > Alphaproteobacteria > Qipengyuania) (part 1 of 3)
Derived from the reference map by orthology, which does not show that the pathway is active here.

[Reaction sequence 1]
1) Pyruvate <=> (S)-2-Acetolactate. (S)-2-Acetolactate + CO2 <=> 2 Pyruvate (R00226, EC 2.2.1.6). Catalysed by acetolactate synthase I/II/III large subunit: IRL76_03955, ilvB (IRL76_04925); acetolactate synthase I/III small subunit: ilvN (IRL76_04915).
2) (S)-2-Acetolactate <=> 3-Hydroxy-3-methyl-2-oxobutanoic acid (R05071, EC 1.1.1.86). Catalysed by ketol-acid reductoisomerase: ilvC (IRL76_04910).
3) 3-Hydroxy-3-methyl-2-oxobutanoic acid <=> (R)-2,3-Dihydroxy-3-methylbutanoate. (R)-2,3-Dihydroxy-3-methylbutanoate + NADP+ <=> 3-Hydroxy-3-methyl-2-oxobutanoic acid + NADPH + H+ (R04440, EC 1.1.1.86). Catalysed by ketol-acid reductoisomerase: ilvC.
* Alternative to steps 2-3: (S)-2-Acetolactate => (R)-2,3-Dihydroxy-3-methylbutanoate. (R)-2,3-Dihydroxy-3-methylbutanoate + NADP+ <=> (S)-2-Acetolactate + NADPH + H+ (R04439, EC 1.1.1.86). Catalysed by ketol-acid reductoisomerase: ilvC.
4) (R)-2,3-Dihydroxy-3-methylbutanoate <=> 3-Methyl-2-oxobutanoic acid. (R)-2,3-Dihydroxy-3-methylbutanoate <=> 3-Methyl-2-oxobutanoic acid + H2O (R04441, EC 4.2.1.9). Catalysed by dihydroxy-acid dehydratase: ilvD (IRL76_06370).
5) 3-Methyl-2-oxobutanoic acid <=> L-Valine. L-Valine + 2-Oxoglutarate <=> 3-Methyl-2-oxobutanoic acid + L-Glutamate (R01214, EC 2.6.1.42). Catalysed by branched-chain amino acid aminotransferase: IRL76_04245, IRL76_05670.
6) New starting compound: 2-Oxobutanoate <=> (S)-2-Aceto-2-hydroxybutanoate. Pyruvate + 2-Oxobutanoate <=> (S)-2-Aceto-2-hydroxybutanoate + CO2 (R08648, EC 2.2.1.6). Catalysed by acetolactate synthase I/II/III large subunit: IRL76_03955, ilvB; acetolactate synthase I/III small subunit: ilvN.
7) (S)-2-Aceto-2-hydroxybutanoate <=> (R)-3-Hydroxy-3-methyl-2-oxopentanoate (R05069, EC 1.1.1.86). Catalysed by ketol-acid reductoisomerase: ilvC.
8) (R)-3-Hydroxy-3-methyl-2-oxopentanoate <=> (R)-2,3-Dihydroxy-3-methylpentanoate. (R)-2,3-Dihydroxy-3-methylpentanoate + NADP+ <=> (R)-3-Hydroxy-3-methyl-2-oxopentanoate + NADPH + H+ (R05068, EC 1.1.1.86). Catalysed by ketol-acid reductoisomerase: ilvC.
9) (R)-2,3-Dihydroxy-3-methylpentanoate <=> (S)-3-Methyl-2-oxopentanoic acid. (R)-2,3-Dihydroxy-3-methylpentanoate <=> (S)-3-Methyl-2-oxopentanoic acid + H2O (R05070, EC 4.2.1.9). Catalysed by dihydroxy-acid dehydratase: ilvD.
10) (S)-3-Methyl-2-oxopentanoic acid <=> L-Isoleucine. L-Isoleucine + 2-Oxoglutarate <=> (S)-3-Methyl-2-oxopentanoic acid + L-Glutamate (R02199, EC 2.6.1.42). Catalysed by branched-chain amino acid aminotransferase: IRL76_04245, IRL76_05670.

[Reaction sequence 2]
1) 5-Phospho-alpha-D-ribose 1-diphosphate <=> 1-(5-Phospho-D-ribosyl)-ATP. 1-(5-Phospho-D-ribosyl)-ATP + Diphosphate <=> ATP + 5-Phospho-alpha-D-ribose 1-diphosphate (R01071, EC 2.4.2.17). Catalysed by ATP phosphoribosyltransferase: IRL76_03050; ATP phosphoribosyltransferase regulatory subunit: IRL76_02370.
2) 1-(5-Phospho-D-ribosyl)-ATP <=> Phosphoribosyl-AMP. 1-(5-Phospho-D-ribosyl)-ATP + H2O <=> Phosphoribosyl-AMP + Diphosphate (R04035, EC 3.6.1.31). Catalysed by phosphoribosyl-ATP pyrophosphohydrolase: IRL76_00475.
3) Phosphoribosyl-AMP <=> 5-(5-Phospho-D-ribosylaminoformimino)-1-(5-phosphoribosyl)-imidazole-4-carboxamide. Phosphoribosyl-AMP + H2O <=> 5-(5-Phospho-D-ribosylaminoformimino)-1-(5-phosphoribosyl)-imidazole-4-carboxamide (R04037, EC 3.5.4.19). Catalysed by phosphoribosyl-AMP cyclohydrolase: hisI (IRL76_05390).
4) 5-(5-Phospho-D-ribosylaminoformimino)-1-(5-phosphoribosyl)-imidazole-4-carboxamide <=> N-(5'-Phospho-D-1'-ribulosylformimino)-5-amino-1-(5''-phospho-D-ribosyl)-4-imidazolecarboxamide (R04640, EC 5.3.1.16). Catalysed by phosphoribosylformimino-5-aminoimidazole carboxamide ribotide isomerase: hisA (IRL76_00465).
5) N-(5'-Phospho-D-1'-ribulosylformimino)-5-amino-1-(5''-phospho-D-ribosyl)-4-imidazolecarboxamide <=> D-erythro-1-(Imidazol-4-yl)glycerol 3-phosphate. N-(5'-Phospho-D-1'-ribulosylformimino)-5-amino-1-(5''-phospho-D-ribosyl)-4-imidazolecarboxamide + L-Glutamine <=> D-erythro-1-(Imidazol-4-yl)glycerol 3-phosphate + 1-(5'-Phosphoribosyl)-5-amino-4-imidazolecarboxamide + L-Glutamate (R04558, EC 4.3.2.10). Catalysed by imidazole glycerol-phosphate synthase subunit HisF: hisF (IRL76_00470); imidazole glycerol-phosphate synthase subunit HisH: hisH (IRL76_00460).
6) D-erythro-1-(Imidazol-4-yl)glycerol 3-phosphate <=> 3-(Imidazol-4-yl)-2-oxopropyl phosphate. D-erythro-1-(Imidazol-4-yl)glycerol 3-phosphate <=> 3-(Imidazol-4-yl)-2-oxopropyl phosphate + H2O (R03457, EC 4.2.1.19). Catalysed by imidazoleglycerol-phosphate dehydratase: hisB (IRL76_00455).
7) 3-(Imidazol-4-yl)-2-oxopropyl phosphate <=> L-Histidinol phosphate. L-Histidinol phosphate + 2-Oxoglutarate <=> 3-(Imidazol-4-yl)-2-oxopropyl phosphate + L-Glutamate (R03243, EC 2.6.1.9). Catalysed by histidinol-phosphate aminotransferase: IRL76_14330.
8) L-Histidinol phosphate <=> L-Histidinol. L-Histidinol phosphate + H2O <=> L-Histidinol + Orthophosphate (R03013, EC 3.1.3.15). Catalysed by histidinol-phosphatase: IRL76_12175.
9) L-Histidinol <=> L-Histidinal. L-Histidinol + NAD+ <=> L-Histidinal + NADH + H+ (R03012, EC 1.1.1.23). Catalysed by histidinol dehydrogenase: hisD (IRL76_03045).
10) L-Histidinal <=> L-Histidine. L-Histidinal + H2O + NAD+ <=> L-Histidine + NADH + H+ (R01163, EC 1.1.1.23). Catalysed by histidinol dehydrogenase: hisD.

[Reaction sequence 3]
1) Phosphoenolpyruvate + D-Erythrose 4-phosphate <=> 2-Dehydro-3-deoxy-D-arabino-heptonate 7-phosphate. Phosphoenolpyruvate + D-Erythrose 4-phosphate + H2O <=> 2-Dehydro-3-deoxy-D-arabino-heptonate 7-phosphate + Orthophosphate (R01826, EC 2.5.1.54). Catalysed by 3-deoxy-7-phosphoheptulonate synthase: IRL76_08230.
2) 2-Dehydro-3-deoxy-D-arabino-heptonate 7-phosphate <=> 3-Dehydroquinate. 2-Dehydro-3-deoxy-D-arabino-heptonate 7-phosphate <=> 3-Dehydroquinate + Orthophosphate (R03083, EC 4.2.3.4). Catalysed by 3-dehydroquinate synthase: IRL76_04320.
3) 3-Dehydroquinate <=> 3-Dehydroshikimate. 3-Dehydroquinate <=> 3-Dehydroshikimate + H2O (R03084, EC 4.2.1.10). Catalysed by 3-dehydroquinate dehydratase II: IRL76_03580.
4) 3-Dehydroshikimate <=> Shikimate. Shikimate + NADP+ <=> 3-Dehydroshikimate + NADPH + H+ (R02413, EC 1.1.1.25). Catalysed by shikimate dehydrogenase: IRL76_12825.
5) Shikimate <=> Shikimate 3-phosphate. ATP + Shikimate <=> ADP + Shikimate 3-phosphate (R02412, EC 2.7.1.71). Catalysed by shikimate kinase: IRL76_04325.
6) Shikimate 3-phosphate <=> 5-O-(1-Carboxyvinyl)-3-phosphoshikimate. Phosphoenolpyruvate + Shikimate 3-phosphate <=> Orthophosphate + 5-O-(1-Carboxyvinyl)-3-phosphoshikimate (R03460, EC 2.5.1.19). Catalysed by 3-phosphoshikimate 1-carboxyvinyltransferase: aroA (IRL76_06980).
7) 5-O-(1-Carboxyvinyl)-3-phosphoshikimate <=> Chorismate. 5-O-(1-Carboxyvinyl)-3-phosphoshikimate <=> Chorismate + Orthophosphate (R01714, EC 4.2.3.5). Catalysed by chorismate synthase: aroC (IRL76_00010).

[Reaction sequence 4]
1) Chorismate <=> Anthranilate. Chorismate + Ammonia <=> Anthranilate + Pyruvate + H2O (R00985, EC 4.1.3.27). Catalysed by anthranilate synthase component I: trpE (IRL76_05960); anthranilate synthase component II: IRL76_05975. Alternatively: Chorismate + L-Glutamine <=> Anthranilate + Pyruvate + L-Glutamate (R00986, EC 4.1.3.27). Catalysed by anthranilate synthase component I: trpE; anthranilate synthase component II: IRL76_05975.
2) Anthranilate <=> N-(5-Phospho-D-ribosyl)anthranilate. N-(5-Phospho-D-ribosyl)anthranilate + Diphosphate <=> Anthranilate + 5-Phospho-alpha-D-ribose 1-diphosphate (R01073, EC 2.4.2.18). Catalysed by anthranilate phosphoribosyltransferase: trpD (IRL76_05980).
3) N-(5-Phospho-D-ribosyl)anthranilate <=> 1-(2-Carboxyphenylamino)-1-deoxy-D-ribulose 5-phosphate (R03509, EC 5.3.1.24). Catalysed by phosphoribosylanthranilate isomerase: IRL76_07100.
4) 1-(2-Carboxyphenylamino)-1-deoxy-D-ribulose 5-phosphate <=> Indoleglycerol phosphate. 1-(2-Carboxyphenylamino)-1-deoxy-D-ribulose 5-phosphate <=> Indoleglycerol phosphate + CO2 + H2O (R03508, EC 4.1.1.48). Catalysed by indole-3-glycerol phosphate synthase: trpC (IRL76_05985).
5) Indoleglycerol phosphate <=> L-Tryptophan. L-Serine + Indoleglycerol phosphate <=> L-Tryptophan + D-Glyceraldehyde 3-phosphate + H2O (R02722, EC 4.2.1.20). Catalysed by tryptophan synthase alpha chain: IRL76_07115; tryptophan synthase beta chain: trpB (IRL76_07110).

[Reaction sequence 5]
1) Acetyl-CoA + Oxaloacetate <=> Citrate. Citrate + CoA <=> Acetyl-CoA + H2O + Oxaloacetate (R00351, EC 2.3.3.1). Catalysed by citrate synthase: IRL76_06005.
2) Citrate <=> cis-Aconitate. Citrate <=> cis-Aconitate + H2O (R01325, EC 4.2.1.3). Catalysed by aconitate hydratase A / 2-methylisocitrate dehydratase: acnA (IRL76_00040).
3) cis-Aconitate <=> Isocitrate. Isocitrate <=> cis-Aconitate + H2O (R01900, EC 4.2.1.3). Catalysed by aconitate hydratase A / 2-methylisocitrate dehydratase: acnA.
4) Isocitrate <=> Glyoxylate. Isocitrate <=> Succinate + Glyoxylate (R00479, EC 4.1.3.1). Catalysed by isocitrate/methylisocitrate lyase: IRL76_04685.
5) Acetyl-CoA + Glyoxylate <=> (S)-Malate. (S)-Malate + CoA <=> Acetyl-CoA + H2O + Glyoxylate (R00472, EC 2.3.3.9). Catalysed by malate synthase: IRL76_08740.
6) (S)-Malate <=> Oxaloacetate. (S)-Malate + NAD+ <=> Oxaloacetate + NADH + H+ (R00342, EC 1.1.1.37). Catalysed by malate dehydrogenase: mdh (IRL76_07630).

[Reaction sequence 6]
1) L-Aspartate <=> 4-Phospho-L-aspartate. ATP + L-Aspartate <=> ADP + 4-Phospho-L-aspartate (R00480, EC 2.7.2.4). Catalysed by aspartate kinase: IRL76_11315.
2) 4-Phospho-L-aspartate <=> L-Aspartate 4-semialdehyde. L-Aspartate 4-semialdehyde + Orthophosphate + NADP+ <=> 4-Phospho-L-aspartate + NADPH + H+ (R02291, EC 1.2.1.11). Catalysed by aspartate-semialdehyde dehydrogenase: IRL76_06920.
3) L-Aspartate 4-semialdehyde <=> L-Homoserine. L-Homoserine + NAD+ <=> L-Aspartate 4-semialdehyde + NADH + H+ (R01773, EC 1.1.1.3). Catalysed by homoserine dehydrogenase: IRL76_12195. Alternatively: L-Homoserine + NADP+ <=> L-Aspartate 4-semialdehyde + NADPH + H+ (R01775, EC 1.1.1.3). Catalysed by homoserine dehydrogenase: IRL76_12195.
4) L-Homoserine <=> O-Phospho-L-homoserine. ATP + L-Homoserine <=> ADP + O-Phospho-L-homoserine (R01771, EC 2.7.1.39). Catalysed by homoserine kinase type II: thrB (IRL76_01880).
5) O-Phospho-L-homoserine <=> L-Threonine. O-Phospho-L-homoserine + H2O <=> L-Threonine + Orthophosphate (R01466, EC 4.2.3.1). Catalysed by threonine synthase: IRL76_03235.

[Reaction sequence 7 (genes listed for only part of it)]
1) Geranylgeranyl diphosphate <=> Prephytoene diphosphate. 2 Geranylgeranyl diphosphate <=> Diphosphate + Prephytoene diphosphate (R02065, EC 2.5.1.32). Catalysed by 15-cis-phytoene synthase: IRL76_01020.
2) Prephytoene diphosphate <=> 15-cis-Phytoene. Prephytoene diphosphate <=> Diphosphate + 15-cis-Phytoene (R04218, EC 2.5.1.32). Catalysed by 15-cis-phytoene synthase: IRL76_01020.
3) 15-cis-Phytoene <=> 15,9'-dicis-Phytofluene. Reaction R09653. No gene is listed for this step.
4) 15,9'-dicis-Phytofluene <=> 9,15,9'-tricis-zeta-Carotene. Reaction R09654. No gene is listed for this step.
5) 9,15,9'-tricis-zeta-Carotene <=> 9,9'-dicis-zeta-Carotene. Reaction R09655. No gene is listed for this step.
6) 9,9'-dicis-zeta-Carotene <=> 7,9,9'-tricis-Neurosporene. Reaction R09656. No gene is listed for this step.
7) 7,9,9'-tricis-Neurosporene <=> 7,9,7',9'-tetracis-Lycopene. Reaction R09658. No gene is listed for this step.
8) 7,9,7',9'-tetracis-Lycopene <=> Lycopene. Reaction R07512. No gene is listed for this step.
9) From the product of step 2: 15-cis-Phytoene <=> all-trans-Phytofluene. 15-cis-Phytoene + Acceptor <=> all-trans-Phytofluene + Reduced acceptor (R09692, EC 1.3.99.28, 1.3.99.29, 1.3.99.31). Catalysed by phytoene desaturase: IRL76_01030.
10) all-trans-Phytofluene <=> all-trans-zeta-Carotene. all-trans-Phytofluene + Acceptor <=> all-trans-zeta-Carotene + Reduced acceptor (R04787, EC 1.3.99.28, 1.3.99.29, 1.3.99.31). Catalysed by phytoene desaturase: IRL76_01030.
11) all-trans-zeta-Carotene <=> all-trans-Neurosporene. all-trans-zeta-Carotene + Reduced acceptor + Oxygen <=> all-trans-Neurosporene + 2 H2O + Acceptor (R04798, EC 1.3.99.26, 1.3.99.28, 1.3.99.31). Catalysed by phytoene desaturase: IRL76_01030.
12) all-trans-Neurosporene <=> Lycopene. all-trans-Neurosporene + Reduced acceptor + Oxygen <=> Lycopene + Acceptor + 2 H2O (R04800, EC 1.3.99.26, 1.3.99.31). Catalysed by phytoene desaturase: IRL76_01030.

[Reaction sequence 8]
1) 3-Methyl-2-oxobutanoic acid + Acetyl-CoA <=> alpha-Isopropylmalate. alpha-Isopropylmalate + CoA <=> Acetyl-CoA + 3-Methyl-2-oxobutanoic acid + H2O (R01213, EC 2.3.3.13). Catalysed by 2-isopropylmalate synthase: leuA (IRL76_04880).
2) alpha-Isopropylmalate <=> (2R,3S)-3-Isopropylmalate. alpha-Isopropylmalate <=> 2-Isopropylmaleate + H2O (R03968, EC 4.2.1.33). Catalysed by 3-isopropylmalate/(R)-2-methylmalate dehydratase large subunit: leuC (IRL76_09375); 3-isopropylmalate/(R)-2-methylmalate dehydratase small subunit: leuD (IRL76_09390). Then: (2R,3S)-3-Isopropylmalate <=> 2-Isopropylmaleate + H2O (R04001, EC 4.2.1.33). Catalysed by 3-isopropylmalate/(R)-2-methylmalate dehydratase large subunit: leuC; 3-isopropylmalate/(R)-2-methylmalate dehydratase small subunit: leuD.
3) (2R,3S)-3-Isopropylmalate => 4-Methyl-2-oxopentanoate. (2R,3S)-3-Isopropylmalate + NAD+ <=> (2S)-2-Isopropyl-3-oxosuccinate + NADH + H+ (R04426, EC 1.1.1.85). Catalysed by 3-isopropylmalate dehydrogenase: leuB (IRL76_07935). Then: 4-Methyl-2-oxopentanoate + CO2 <=> (2S)-2-Isopropyl-3-oxosuccinate (R01652). Non-enzymatic.

[Reaction sequence 9]
1) Lycopene <=> gamma-Carotene (R05341, EC 5.5.1.19). Catalysed by lycopene beta-cyclase: crtY (IRL76_01035).
2) gamma-Carotene <=> beta-Carotene (R03824, EC 5.5.1.19). Catalysed by lycopene beta-cyclase: crtY.
3) beta-Carotene <=> beta-Cryptoxanthin. beta-Carotene + 2 Reduced ferredoxin + H+ + Oxygen <=> beta-Cryptoxanthin + 2 Oxidized ferredoxin + H2O (R07558, EC 1.14.15.24). Catalysed by beta-carotene 3-hydroxylase: IRL76_09365.
4) beta-Cryptoxanthin <=> Zeaxanthin. beta-Cryptoxanthin + 2 Reduced ferredoxin + H+ + Oxygen <=> Zeaxanthin + 2 Oxidized ferredoxin + H2O (R07559, EC 1.14.15.24). Catalysed by beta-carotene 3-hydroxylase: IRL76_09365.

[Reaction sequence 10]
1) Chorismate <=> Prephenate (R01715, EC 5.4.99.5). Catalysed by chorismate mutase: IRL76_03680.
2) Prephenate <=> Phenylpyruvate. Prephenate <=> Phenylpyruvate + H2O + CO2 (R01373, EC 4.2.1.51). Catalysed by prephenate dehydratase: IRL76_00150.
3) Phenylpyruvate <=> L-Phenylalanine. L-Phenylalanine + 2-Oxoglutarate <=> Phenylpyruvate + L-Glutamate (R00694, EC 2.6.1.57, 2.6.1.9). Catalysed by histidinol-phosphate aminotransferase: IRL76_14330; aromatic-amino-acid transaminase: IRL76_10010.

[Reaction sequence 11]
1) Chorismate <=> Prephenate. Reaction R01715 (IRL76_03680), as in step 1 of reaction sequence 10.
2) Prephenate <=> L-Arogenate. Oxaloacetate + L-Arogenate <=> L-Aspartate + Prephenate (R01731, EC 2.6.1.57). Catalysed by aromatic-amino-acid transaminase: IRL76_10010.
3) L-Arogenate <=> L-Tyrosine. L-Arogenate + NAD+ <=> L-Tyrosine + CO2 + NADH + H+ (R00732, EC 1.3.1.43). Catalysed by cyclohexadieny/prephenate dehydrogenase: IRL76_14325.

[Reaction sequence 12 (genes listed for only part of it)]
1) L-Glutamate <=> L-Glutamyl-tRNA(Glu). tRNA(Glu) + L-Glutamate + ATP <=> L-Glutamyl-tRNA(Glu) + Diphosphate + AMP (R05578, EC 6.1.1.17). Catalysed by glutamyl-tRNA synthetase: IRL76_06000, IRL76_11410.
2) L-Glutamyl-tRNA(Glu) <=> (S)-4-Amino-5-oxopentanoate. Reaction R04109. No gene is listed for this step.
3) (S)-4-Amino-5-oxopentanoate <=> 5-Aminolevulinate. 5-Aminolevulinate <=> (S)-4-Amino-5-oxopentanoate (R02272, EC 5.4.3.8). Catalysed by glutamate-1-semialdehyde 2,1-aminomutase: IRL76_11215.
4) 5-Aminolevulinate <=> Porphobilinogen. 2 5-Aminolevulinate <=> Porphobilinogen + 2 H2O (R00036, EC 4.2.1.24). Catalysed by porphobilinogen synthase: hemB (IRL76_12685).
5) Porphobilinogen <=> Hydroxymethylbilane. 4 Porphobilinogen + H2O <=> Hydroxymethylbilane + 4 Ammonia (R00084, EC 2.5.1.61). Catalysed by hydroxymethylbilane synthase: hemC (IRL76_08940).
6) Hydroxymethylbilane <=> Uroporphyrinogen III. Hydroxymethylbilane <=> Uroporphyrinogen III + H2O (R03165, EC 4.2.1.75). Catalysed by uroporphyrinogen-III synthase: IRL76_08935.
7) Uroporphyrinogen III <=> Coproporphyrinogen III. Uroporphyrinogen III <=> Coproporphyrinogen III + 4 CO2 (R03197, EC 4.1.1.37). Catalysed by uroporphyrinogen decarboxylase: IRL76_12810.
8) Coproporphyrinogen III <=> Protoporphyrinogen IX. Coproporphyrinogen III + Oxygen <=> Protoporphyrinogen IX + 2 CO2 + 2 H2O (R03220, EC 1.3.3.3). Catalysed by coproporphyrinogen III oxidase: hemF (IRL76_00580). Alternatively: Coproporphyrinogen III + 2 S-Adenosyl-L-methionine <=> Protoporphyrinogen IX + 2 CO2 + 2 L-Methionine + 2 5'-Deoxyadenosine (R06895, EC 1.3.98.3). Catalysed by oxygen-independent coproporphyrinogen III oxidase: hemN (IRL76_02460).
9) Protoporphyrinogen IX => Protoporphyrin. Protoporphyrinogen IX + 3 Acceptor <=> Protoporphyrin + 3 Reduced acceptor (R12605, EC 1.3.99.-). Catalysed by protoporphyrinogen IX oxidase: IRL76_12805.
10) Protoporphyrin <=> Heme. Protoporphyrin + Fe2+ <=> Heme + 2 H+ (R00310, EC 4.98.1.1). Catalysed by protoporphyrin/coproporphyrin ferrochelatase: IRL76_10610.

[Reaction sequence 13 (genes listed for only part of it)]
1) GTP <=> 2,5-Diamino-6-(5-phospho-D-ribosylamino)pyrimidin-4(3H)-one. GTP + 4 H2O <=> Formate + 2,5-Diamino-6-(5-phospho-D-ribosylamino)pyrimidin-4(3H)-one + 2 Orthophosphate (R00425, EC 3.5.4.25). Catalysed by GTP cyclohydrolase II: ribA (IRL76_13740); 3,4-dihydroxy 2-butanone 4-phosphate synthase / GTP cyclohydrolase II: IRL76_10150, ribB (IRL76_05205).
2) 2,5-Diamino-6-(5-phospho-D-ribosylamino)pyrimidin-4(3H)-one <=> 5-Amino-6-(5'-phosphoribosylamino)uracil. 2,5-Diamino-6-(5-phospho-D-ribosylamino)pyrimidin-4(3H)-one + H2O <=> 5-Amino-6-(5'-phosphoribosylamino)uracil + Ammonia (R03459, EC 3.5.4.26). Catalysed by diaminohydroxyphosphoribosylaminopyrimidine deaminase / 5-amino-6-(5-phosphoribosylamino)uracil reductase: ribD (IRL76_09985).
3) 5-Amino-6-(5'-phosphoribosylamino)uracil <=> 5-Amino-6-(5'-phospho-D-ribitylamino)uracil. 5-Amino-6-(5'-phospho-D-ribitylamino)uracil + NADP+ <=> 5-Amino-6-(5'-phosphoribosylamino)uracil + NADPH + H+ (R03458, EC 1.1.1.193). Catalysed by diaminohydroxyphosphoribosylaminopyrimidine deaminase / 5-amino-6-(5-phosphoribosylamino)uracil reductase: ribD.
4) 5-Amino-6-(5'-phospho-D-ribitylamino)uracil <=> 5-Amino-6-(1-D-ribitylamino)uracil. Reaction R07280. No gene is listed for this step.
5) New starting compound: D-Ribulose 5-phosphate <=> L-3,4-Dihydroxybutan-2-one 4-phosphate. D-Ribulose 5-phosphate <=> L-3,4-Dihydroxybutan-2-one 4-phosphate + Formate (R07281, EC 4.1.99.12). Catalysed by 3,4-dihydroxy 2-butanone 4-phosphate synthase: IRL76_10150; 3,4-dihydroxy 2-butanone 4-phosphate synthase / GTP cyclohydrolase II: IRL76_10150, ribB.
6) 5-Amino-6-(1-D-ribitylamino)uracil + L-3,4-Dihydroxybutan-2-one 4-phosphate <=> 6,7-Dimethyl-8-(D-ribityl)lumazine. 5-Amino-6-(1-D-ribitylamino)uracil + L-3,4-Dihydroxybutan-2-one 4-phosphate <=> 6,7-Dimethyl-8-(D-ribityl)lumazine + 2 H2O + Orthophosphate (R04457, EC 2.5.1.78). Catalysed by 6,7-dimethyl-8-ribityllumazine synthase: IRL76_05195.
7) 6,7-Dimethyl-8-(D-ribityl)lumazine <=> Riboflavin. 2 6,7-Dimethyl-8-(D-ribityl)lumazine <=> Riboflavin + 5-Amino-6-(1-D-ribitylamino)uracil (R00066, EC 2.5.1.9). Catalysed by riboflavin synthase: IRL76_09990.
8) Riboflavin <=> FMN. ATP + Riboflavin <=> ADP + FMN (R00549, EC 2.7.1.26). Catalysed by riboflavin kinase / FMN adenylyltransferase: IRL76_12375.
9) FMN <=> FAD. ATP + FMN <=> Diphosphate + FAD (R00161, EC 2.7.7.2). Catalysed by riboflavin kinase / FMN adenylyltransferase: IRL76_12375.

[Reaction sequence 14 (genes listed for only part of it)]
1) D-Glyceraldehyde 3-phosphate + Pyruvate <=> 1-Deoxy-D-xylulose 5-phosphate. Pyruvate + D-Glyceraldehyde 3-phosphate <=> 1-Deoxy-D-xylulose 5-phosphate + CO2 (R05636, EC 2.2.1.7). Catalysed by 1-deoxy-D-xylulose-5-phosphate synthase: IRL76_13265.
2) 1-Deoxy-D-xylulose 5-phosphate <=> 2-C-Methyl-D-erythritol 4-phosphate. 2-C-Methyl-D-erythritol 4-phosphate + NADP+ <=> 1-Deoxy-D-xylulose 5-phosphate + NADPH + H+ (R05688, EC 1.1.1.267). Catalysed by 1-deoxy-D-xylulose-5-phosphate reductoisomerase: IRL76_03820.
3) 2-C-Methyl-D-erythritol 4-phosphate <=> 4-(Cytidine 5'-diphospho)-2-C-methyl-D-erythritol. 2-C-Methyl-D-erythritol 4-phosphate + CTP <=> 4-(Cytidine 5'-diphospho)-2-C-methyl-D-erythritol + Diphosphate (R05633, EC 2.7.7.60). Catalysed by 2-C-methyl-D-erythritol 4-phosphate cytidylyltransferase / 2-C-methyl-D-erythritol 2,4-cyclodiphosphate synthase: IRL76_05770.
4) 4-(Cytidine 5'-diphospho)-2-C-methyl-D-erythritol <=> 2-Phospho-4-(cytidine 5'-diphospho)-2-C-methyl-D-erythritol. 4-(Cytidine 5'-diphospho)-2-C-methyl-D-erythritol + ATP <=> 2-Phospho-4-(cytidine 5'-diphospho)-2-C-methyl-D-erythritol + ADP (R05634, EC 2.7.1.148). Catalysed by 4-diphosphocytidyl-2-C-methyl-D-erythritol kinase: IRL76_06380.
5) 2-Phospho-4-(cytidine 5'-diphospho)-2-C-methyl-D-erythritol <=> 2-C-Methyl-D-erythritol 2,4-cyclodiphosphate. 2-Phospho-4-(cytidine 5'-diphospho)-2-C-methyl-D-erythritol <=> 2-C-Methyl-D-erythritol 2,4-cyclodiphosphate + CMP (R05637, EC 4.6.1.12). Catalysed by 2-C-methyl-D-erythritol 4-phosphate cytidylyltransferase / 2-C-methyl-D-erythritol 2,4-cyclodiphosphate synthase: IRL76_05770.
6) 2-C-Methyl-D-erythritol 2,4-cyclodiphosphate <=> 1-Hydroxy-2-methyl-2-butenyl 4-diphosphate. 2-C-Methyl-D-erythritol 2,4-cyclodiphosphate + 2 Reduced ferredoxin <=> 1-Hydroxy-2-methyl-2-butenyl 4-diphosphate + H2O + 2 Oxidized ferredoxin (R08689, EC 1.17.7.1). Catalysed by (E)-4-hydroxy-3-methylbut-2-enyl-diphosphate synthase: ispG (IRL76_00080). Alternatively: 1-Hydroxy-2-methyl-2-butenyl 4-diphosphate + H2O + Oxidized flavodoxin <=> 2-C-Methyl-D-erythritol 2,4-cyclodiphosphate + Reduced flavodoxin (R10859, EC 1.17.7.3). Catalysed by (E)-4-hydroxy-3-methylbut-2-enyl-diphosphate synthase: ispG.
7) 1-Hydroxy-2-methyl-2-butenyl 4-diphosphate <=> Isopentenyl diphosphate. 1-Hydroxy-2-methyl-2-butenyl 4-diphosphate + 2 Reduced ferredoxin + 2 H+ <=> Isopentenyl diphosphate + 2 Oxidized ferredoxin + H2O (R05884, EC 1.17.7.4). Catalysed by 4-hydroxy-3-methylbut-2-en-1-yl diphosphate reductase: ispH (IRL76_01885).
8) Isopentenyl diphosphate <=> Dimethylallyl diphosphate. Reaction R01123. No gene is listed for this step.

[Reaction sequence 15 (genes listed for only part of it)]
1) L-Aspartate <=> 4-Phospho-L-aspartate. Reaction R00480 (IRL76_11315), as in step 1 of reaction sequence 6.
2) 4-Phospho-L-aspartate <=> L-Aspartate 4-semialdehyde. Reaction R02291 (IRL76_06920), as in step 2 of reaction sequence 6.
3) L-Aspartate 4-semialdehyde <=> (2S,4S)-4-Hydroxy-2,3,4,5-tetrahydrodipicolinate. L-Aspartate 4-semialdehyde + Pyruvate <=> (2S,4S)-4-Hydroxy-2,3,4,5-tetrahydrodipicolinate + H2O (R10147, EC 4.3.3.7). Catalysed by 4-hydroxy-tetrahydrodipicolinate synthase: IRL76_07460.
4) (2S,4S)-4-Hydroxy-2,3,4,5-tetrahydrodipicolinate <=> 2,3,4,5-Tetrahydrodipicolinate. 2,3,4,5-Tetrahydrodipicolinate + NAD+ + H2O <=> (2S,4S)-4-Hydroxy-2,3,4,5-tetrahydrodipicolinate + NADH + H+ (R04198, EC 1.17.1.8). Catalysed by 4-hydroxy-tetrahydrodipicolinate reductase: IRL76_10680. Alternatively: 2,3,4,5-Tetrahydrodipicolinate + NADP+ + H2O <=> (2S,4S)-4-Hydroxy-2,3,4,5-tetrahydrodipicolinate + NADPH + H+ (R04199, EC 1.17.1.8). Catalysed by 4-hydroxy-tetrahydrodipicolinate reductase: IRL76_10680.
5) 2,3,4,5-Tetrahydrodipicolinate <=> LL-2,6-Diaminoheptanedioate. Reaction R07613. No gene is listed for this step.
6) LL-2,6-Diaminoheptanedioate <=> meso-2,6-Diaminoheptanedioate (R02735, EC 5.1.1.7). Catalysed by diaminopimelate epimerase: IRL76_03935.
7) meso-2,6-Diaminoheptanedioate <=> L-Lysine. meso-2,6-Diaminoheptanedioate <=> L-Lysine + CO2 (R00451, EC 4.1.1.20). Catalysed by diaminopimelate decarboxylase: lysA (IRL76_02430), IRL76_06325.

[Reaction sequence 16 (genes listed for only part of it)]
1) L-Glutamyl-tRNA(Glu) <=> (S)-4-Amino-5-oxopentanoate. Reaction R04109. No gene is listed for this step.

Name of this pathway: Biosynthesis of secondary metabolites - Qipengyuania soli
KEGG pathway qso01110
Class: Pathway map
